# Biosynthesis of amino acids - Achromobacter spanius
KEGG pathway asw01230
Organism: Achromobacter spanius (Prokaryotes > Bacteria > Betaproteobacteria > Achromobacter)
Projected from a reference pathway through KEGG orthologs, so not all of it need apply to this organism.
Class: Pathway map

This map presents a modular architecture of the biosynthesis pathways of twenty amino acids, which may be viewed as consisting of the core part and its extensions. The core part is the KEGG module for conversion of three-carbon compounds from glyceraldehyde-3P to pyruvate, together with the pathways around serine and glycine. This KEGG module is the most conserved one in the KEGG MODULE database and is found in almost all the completely sequenced genomes. The extensions are the pathways containing the reaction modules RM001, RM033, RM032, and RM002 for biosynthesis of branched-chain amino acids (left) and basic amino acids (bottom), and the pathways for biosynthesis of histidine and aromatic amino acids (top right). It is interesting to note that the so-called essential amino acids that cannot be synthesized in human and other organisms generally appear in these extensions. Furthermore, the bottom extension of basic amino acids appears to be most divergent containing multiple pathways for lysine biosynthesis and multiple gene sets for arginine biosynthesis.

## Valine/isoleucine biosynthesis, pyruvate => valine / 2-oxobutanoate => isoleucine (module M00019, complete in this genome)
Step 1: Pyruvate => (S)-2-Acetolactate. (S)-2-Acetolactate + CO2 <=> 2 Pyruvate (R00226, EC 2.2.1.6). Catalysed by acetolactate synthase I/II/III large subunit: ilvB (CVS48_00075), CVS48_02400, ilvB (CVS48_05750), CVS48_11440, CVS48_13485, CVS48_13555, CVS48_13935, CVS48_18235, CVS48_20175, CVS48_25020; acetolactate synthase I/III small subunit: CVS48_00070, CVS48_29125.
Step 2: (S)-2-Acetolactate <=> 3-Hydroxy-3-methyl-2-oxobutanoic acid (R05071, EC 1.1.1.86). Catalysed by ketol-acid reductoisomerase: CVS48_00065, CVS48_29120.
Step 3: 3-Hydroxy-3-methyl-2-oxobutanoic acid => (R)-2,3-Dihydroxy-3-methylbutanoate. (R)-2,3-Dihydroxy-3-methylbutanoate + NADP+ <=> 3-Hydroxy-3-methyl-2-oxobutanoic acid + NADPH + H+ (R04440, EC 1.1.1.86). Catalysed by ketol-acid reductoisomerase: CVS48_00065, CVS48_29120.
- Alternative to steps 2-3: (S)-2-Acetolactate => (R)-2,3-Dihydroxy-3-methylbutanoate. (R)-2,3-Dihydroxy-3-methylbutanoate + NADP+ <=> (S)-2-Acetolactate + NADPH + H+ (R04439, EC 1.1.1.86). Catalysed by ketol-acid reductoisomerase: CVS48_00065, CVS48_29120.
Step 4: (R)-2,3-Dihydroxy-3-methylbutanoate => 3-Methyl-2-oxobutanoic acid. (R)-2,3-Dihydroxy-3-methylbutanoate <=> 3-Methyl-2-oxobutanoic acid + H2O (R04441, EC 4.2.1.9). Catalysed by dihydroxy-acid dehydratase: ilvD (CVS48_02585), CVS48_09255.
Step 5: 3-Methyl-2-oxobutanoic acid <=> L-Valine. L-Valine + 2-Oxoglutarate <=> 3-Methyl-2-oxobutanoic acid + L-Glutamate (R01214, EC 2.6.1.42). Catalysed by branched-chain amino acid aminotransferase: CVS48_28495.
Step 6: New starting compound: 2-Oxobutanoate => (S)-2-Aceto-2-hydroxybutanoate. Pyruvate + 2-Oxobutanoate <=> (S)-2-Aceto-2-hydroxybutanoate + CO2 (R08648, EC 2.2.1.6). Catalysed by acetolactate synthase I/II/III large subunit: ilvB, CVS48_02400, CVS48_11440, CVS48_13485, CVS48_13555, CVS48_13935, CVS48_18235, CVS48_20175, CVS48_25020; acetolactate synthase I/III small subunit: CVS48_00070, CVS48_29125.
Step 7: (S)-2-Aceto-2-hydroxybutanoate <=> (R)-3-Hydroxy-3-methyl-2-oxopentanoate (R05069, EC 1.1.1.86). Catalysed by ketol-acid reductoisomerase: CVS48_00065, CVS48_29120.
Step 8: (R)-3-Hydroxy-3-methyl-2-oxopentanoate => (R)-2,3-Dihydroxy-3-methylpentanoate. (R)-2,3-Dihydroxy-3-methylpentanoate + NADP+ <=> (R)-3-Hydroxy-3-methyl-2-oxopentanoate + NADPH + H+ (R05068, EC 1.1.1.86). Catalysed by ketol-acid reductoisomerase: CVS48_00065, CVS48_29120.
Step 9: (R)-2,3-Dihydroxy-3-methylpentanoate => (S)-3-Methyl-2-oxopentanoic acid. (R)-2,3-Dihydroxy-3-methylpentanoate <=> (S)-3-Methyl-2-oxopentanoic acid + H2O (R05070, EC 4.2.1.9). Catalysed by dihydroxy-acid dehydratase: ilvD, CVS48_09255.
Step 10: (S)-3-Methyl-2-oxopentanoic acid <=> L-Isoleucine. L-Isoleucine + 2-Oxoglutarate <=> (S)-3-Methyl-2-oxopentanoic acid + L-Glutamate (R02199, EC 2.6.1.42). Catalysed by branched-chain amino acid aminotransferase: CVS48_28495.

## Lysine biosynthesis, succinyl-DAP pathway, aspartate => lysine (module M00016, complete in this genome)
Step 1: L-Aspartate => 4-Phospho-L-aspartate. ATP + L-Aspartate <=> ADP + 4-Phospho-L-aspartate (R00480, EC 2.7.2.4). Catalysed by aspartate kinase: CVS48_24035.
Step 2: 4-Phospho-L-aspartate => L-Aspartate 4-semialdehyde. L-Aspartate 4-semialdehyde + Orthophosphate + NADP+ <=> 4-Phospho-L-aspartate + NADPH + H+ (R02291, EC 1.2.1.11). Catalysed by aspartate-semialdehyde dehydrogenase: asd (CVS48_14975).
Step 3: L-Aspartate 4-semialdehyde => (2S,4S)-4-Hydroxy-2,3,4,5-tetrahydrodipicolinate. L-Aspartate 4-semialdehyde + Pyruvate <=> (2S,4S)-4-Hydroxy-2,3,4,5-tetrahydrodipicolinate + H2O (R10147, EC 4.3.3.7). Catalysed by 4-hydroxy-tetrahydrodipicolinate synthase: dapA (CVS48_00335), dapA (CVS48_06905), dapA (CVS48_09480), CVS48_09905, CVS48_13625, CVS48_24675.
Step 4: (2S,4S)-4-Hydroxy-2,3,4,5-tetrahydrodipicolinate => 2,3,4,5-Tetrahydrodipicolinate. 2,3,4,5-Tetrahydrodipicolinate + NAD+ + H2O <=> (2S,4S)-4-Hydroxy-2,3,4,5-tetrahydrodipicolinate + NADH + H+ (R04198, EC 1.17.1.8). Catalysed by 4-hydroxy-tetrahydrodipicolinate reductase: CVS48_00465. Alternatively: 2,3,4,5-Tetrahydrodipicolinate + NADP+ + H2O <=> (2S,4S)-4-Hydroxy-2,3,4,5-tetrahydrodipicolinate + NADPH + H+ (R04199, EC 1.17.1.8). Catalysed by 4-hydroxy-tetrahydrodipicolinate reductase: CVS48_00465.
Step 5: 2,3,4,5-Tetrahydrodipicolinate => N-Succinyl-2-L-amino-6-oxoheptanedioate. Succinyl-CoA + 2,3,4,5-Tetrahydrodipicolinate + H2O <=> CoA + N-Succinyl-2-L-amino-6-oxoheptanedioate (R04365, EC 2.3.1.117). Catalysed by 2,3,4,5-tetrahydropyridine-2,6-dicarboxylate N-succinyltransferase: dapD (CVS48_04040), dapD (CVS48_22175).
Step 6: N-Succinyl-2-L-amino-6-oxoheptanedioate => N-Succinyl-LL-2,6-diaminoheptanedioate. N-Succinyl-LL-2,6-diaminoheptanedioate + 2-Oxoglutarate <=> N-Succinyl-2-L-amino-6-oxoheptanedioate + L-Glutamate (R04475, EC 2.6.1.17). Catalysed by acetylornithine/N-succinyldiaminopimelate aminotransferase: CVS48_05660, CVS48_26340; N-succinyldiaminopimelate aminotransferase: CVS48_22170.
Step 7: N-Succinyl-LL-2,6-diaminoheptanedioate => LL-2,6-Diaminoheptanedioate. N-Succinyl-LL-2,6-diaminoheptanedioate + H2O <=> Succinate + LL-2,6-Diaminoheptanedioate (R02734, EC 3.5.1.18). Catalysed by succinyl-diaminopimelate desuccinylase: CVS48_22180, CVS48_27845.
Step 8: LL-2,6-Diaminoheptanedioate <=> meso-2,6-Diaminoheptanedioate (R02735, EC 5.1.1.7). Catalysed by diaminopimelate epimerase: CVS48_07300.
Step 9: meso-2,6-Diaminoheptanedioate => L-Lysine. meso-2,6-Diaminoheptanedioate <=> L-Lysine + CO2 (R00451, EC 4.1.1.20). Catalysed by diaminopimelate decarboxylase: lysA (CVS48_06740), CVS48_22510.

## Histidine biosynthesis, PRPP => histidine (module M00026, complete in this genome)
Step 1: 5-Phospho-alpha-D-ribose 1-diphosphate => 1-(5-Phospho-D-ribosyl)-ATP. 1-(5-Phospho-D-ribosyl)-ATP + Diphosphate <=> ATP + 5-Phospho-alpha-D-ribose 1-diphosphate (R01071, EC 2.4.2.17). Catalysed by ATP phosphoribosyltransferase: CVS48_05095; ATP phosphoribosyltransferase regulatory subunit: CVS48_14745.
Step 2: 1-(5-Phospho-D-ribosyl)-ATP => Phosphoribosyl-AMP. 1-(5-Phospho-D-ribosyl)-ATP + H2O <=> Phosphoribosyl-AMP + Diphosphate (R04035, EC 3.6.1.31). Catalysed by phosphoribosyl-ATP pyrophosphohydrolase: CVS48_05135.
Step 3: Phosphoribosyl-AMP => 5-(5-Phospho-D-ribosylaminoformimino)-1-(5-phosphoribosyl)-imidazole-4-carboxamide. Phosphoribosyl-AMP + H2O <=> 5-(5-Phospho-D-ribosylaminoformimino)-1-(5-phosphoribosyl)-imidazole-4-carboxamide (R04037, EC 3.5.4.19). Catalysed by phosphoribosyl-AMP cyclohydrolase: CVS48_05130.
Step 4: 5-(5-Phospho-D-ribosylaminoformimino)-1-(5-phosphoribosyl)-imidazole-4-carboxamide <=> N-(5'-Phospho-D-1'-ribulosylformimino)-5-amino-1-(5''-phospho-D-ribosyl)-4-imidazolecarboxamide (R04640, EC 5.3.1.16). Catalysed by phosphoribosylformimino-5-aminoimidazole carboxamide ribotide isomerase: hisA (CVS48_05120).
Step 5: N-(5'-Phospho-D-1'-ribulosylformimino)-5-amino-1-(5''-phospho-D-ribosyl)-4-imidazolecarboxamide => D-erythro-1-(Imidazol-4-yl)glycerol 3-phosphate. N-(5'-Phospho-D-1'-ribulosylformimino)-5-amino-1-(5''-phospho-D-ribosyl)-4-imidazolecarboxamide + L-Glutamine <=> D-erythro-1-(Imidazol-4-yl)glycerol 3-phosphate + 1-(5'-Phosphoribosyl)-5-amino-4-imidazolecarboxamide + L-Glutamate (R04558, EC 4.3.2.10). Catalysed by imidazole glycerol-phosphate synthase subunit HisF: CVS48_05125; imidazole glycerol-phosphate synthase subunit HisH: CVS48_05115.
Step 6: D-erythro-1-(Imidazol-4-yl)glycerol 3-phosphate => 3-(Imidazol-4-yl)-2-oxopropyl phosphate. D-erythro-1-(Imidazol-4-yl)glycerol 3-phosphate <=> 3-(Imidazol-4-yl)-2-oxopropyl phosphate + H2O (R03457, EC 4.2.1.19). Catalysed by imidazoleglycerol-phosphate dehydratase: CVS48_05110.
Step 7: 3-(Imidazol-4-yl)-2-oxopropyl phosphate => L-Histidinol phosphate. L-Histidinol phosphate + 2-Oxoglutarate <=> 3-(Imidazol-4-yl)-2-oxopropyl phosphate + L-Glutamate (R03243, EC 2.6.1.9). Catalysed by histidinol-phosphate aminotransferase: CVS48_05105, CVS48_14720, CVS48_27515.
Step 8: L-Histidinol phosphate => L-Histidinol. L-Histidinol phosphate + H2O <=> L-Histidinol + Orthophosphate (R03013, EC 3.1.3.15). Catalysed by histidinol-phosphatase: CVS48_01830.
Step 9: L-Histidinol => L-Histidinal. L-Histidinol + NAD+ <=> L-Histidinal + NADH + H+ (R03012, EC 1.1.1.23). Catalysed by histidinol dehydrogenase: hisD (CVS48_05100).
Step 10: L-Histidinal => L-Histidine. L-Histidinal + H2O + NAD+ <=> L-Histidine + NADH + H+ (R01163, EC 1.1.1.23). Catalysed by histidinol dehydrogenase: hisD.

## Shikimate pathway, phosphoenolpyruvate + erythrose-4P => chorismate (module M00022, complete in this genome)
Step 1: Phosphoenolpyruvate + D-Erythrose 4-phosphate => 2-Dehydro-3-deoxy-D-arabino-heptonate 7-phosphate. Phosphoenolpyruvate + D-Erythrose 4-phosphate + H2O <=> 2-Dehydro-3-deoxy-D-arabino-heptonate 7-phosphate + Orthophosphate (R01826, EC 2.5.1.54). Catalysed by 3-deoxy-7-phosphoheptulonate synthase: CVS48_19130, CVS48_26660.
Step 2: 2-Dehydro-3-deoxy-D-arabino-heptonate 7-phosphate => 3-Dehydroquinate. 2-Dehydro-3-deoxy-D-arabino-heptonate 7-phosphate <=> 3-Dehydroquinate + Orthophosphate (R03083, EC 4.2.3.4). Catalysed by 3-dehydroquinate synthase: CVS48_06765.
Step 3: 3-Dehydroquinate => 3-Dehydroshikimate. 3-Dehydroquinate <=> 3-Dehydroshikimate + H2O (R03084, EC 4.2.1.10). Catalysed by 3-dehydroquinate dehydratase II: aroQ (CVS48_03190), CVS48_10005, CVS48_25155.
Step 4: 3-Dehydroshikimate => Shikimate. Shikimate + NADP+ <=> 3-Dehydroshikimate + NADPH + H+ (R02413, EC 1.1.1.25). Catalysed by shikimate dehydrogenase: CVS48_03245.
Step 5: Shikimate => Shikimate 3-phosphate. ATP + Shikimate <=> ADP + Shikimate 3-phosphate (R02412, EC 2.7.1.71). Catalysed by shikimate kinase: CVS48_06760.
Step 6: Shikimate 3-phosphate => 5-O-(1-Carboxyvinyl)-3-phosphoshikimate. Phosphoenolpyruvate + Shikimate 3-phosphate <=> Orthophosphate + 5-O-(1-Carboxyvinyl)-3-phosphoshikimate (R03460, EC 2.5.1.19). Catalysed by 3-phosphoshikimate 1-carboxyvinyltransferase: aroA (CVS48_27505).
Step 7: 5-O-(1-Carboxyvinyl)-3-phosphoshikimate => Chorismate. 5-O-(1-Carboxyvinyl)-3-phosphoshikimate <=> Chorismate + Orthophosphate (R01714, EC 4.2.3.5). Catalysed by chorismate synthase: CVS48_14905.

## Tryptophan biosynthesis, chorismate => tryptophan (module M00023, complete in this genome)
Step 1: Chorismate => Anthranilate. Chorismate + Ammonia <=> Anthranilate + Pyruvate + H2O (R00985, EC 4.1.3.27). Catalysed by anthranilate synthase component I: CVS48_04235; anthranilate synthase component II: CVS48_04240. Alternatively: Chorismate + L-Glutamine <=> Anthranilate + Pyruvate + L-Glutamate (R00986, EC 4.1.3.27). Catalysed by anthranilate synthase component I: CVS48_04235; anthranilate synthase component II: CVS48_04240.
Step 2: Anthranilate => N-(5-Phospho-D-ribosyl)anthranilate. N-(5-Phospho-D-ribosyl)anthranilate + Diphosphate <=> Anthranilate + 5-Phospho-alpha-D-ribose 1-diphosphate (R01073, EC 2.4.2.18). Catalysed by anthranilate phosphoribosyltransferase: trpD (CVS48_04245).
Step 3: N-(5-Phospho-D-ribosyl)anthranilate <=> 1-(2-Carboxyphenylamino)-1-deoxy-D-ribulose 5-phosphate (R03509, EC 5.3.1.24). Catalysed by phosphoribosylanthranilate isomerase: CVS48_14995.
Step 4: 1-(2-Carboxyphenylamino)-1-deoxy-D-ribulose 5-phosphate => Indoleglycerol phosphate. 1-(2-Carboxyphenylamino)-1-deoxy-D-ribulose 5-phosphate <=> Indoleglycerol phosphate + CO2 + H2O (R03508, EC 4.1.1.48). Catalysed by indole-3-glycerol phosphate synthase: CVS48_04250.
Step 5: Indoleglycerol phosphate => L-Tryptophan. L-Serine + Indoleglycerol phosphate <=> L-Tryptophan + D-Glyceraldehyde 3-phosphate + H2O (R02722, EC 4.2.1.20). Catalysed by tryptophan synthase alpha chain: trpA (CVS48_09955), CVS48_28395; tryptophan synthase beta chain: trpB (CVS48_09960), trpB (CVS48_28400).

## Ornithine biosynthesis, glutamate => ornithine (module M00028, complete in this genome)
Step 1: L-Glutamate => N-Acetyl-L-glutamate. Acetyl-CoA + L-Glutamate <=> CoA + N-Acetyl-L-glutamate (R00259, EC 2.3.1.1). Catalysed by glutamate N-acetyltransferase / amino-acid N-acetyltransferase: argJ (CVS48_03495); amino-acid N-acetyltransferase: CVS48_26185.
Step 2: N-Acetyl-L-glutamate => N-Acetyl-L-glutamate 5-phosphate. ATP + N-Acetyl-L-glutamate <=> ADP + N-Acetyl-L-glutamate 5-phosphate (R02649, EC 2.7.2.8). Catalysed by acetylglutamate kinase: argB (CVS48_07675).
Step 3: N-Acetyl-L-glutamate 5-phosphate => N-Acetyl-L-glutamate 5-semialdehyde. N-Acetyl-L-glutamate 5-semialdehyde + Orthophosphate + NADP+ <=> N-Acetyl-L-glutamate 5-phosphate + NADPH + H+ (R03443, EC 1.2.1.38). Catalysed by N-acetyl-gamma-glutamyl-phosphate reductase: CVS48_03005, argC (CVS48_17970).
Step 4: N-Acetyl-L-glutamate 5-semialdehyde => N-Acetylornithine. N-Acetylornithine + 2-Oxoglutarate <=> N-Acetyl-L-glutamate 5-semialdehyde + L-Glutamate (R02283, EC 2.6.1.11). Catalysed by acetylornithine/N-succinyldiaminopimelate aminotransferase: CVS48_05660, CVS48_26340.
Step 5: N-Acetylornithine => L-Ornithine. N-Acetylornithine + H2O <=> Acetate + L-Ornithine (R00669, EC 3.5.1.16). Catalysed by acetylornithine deacetylase: CVS48_12400, CVS48_13370, argE (CVS48_28405). Alternatively: N-Acetylornithine + L-Glutamate <=> L-Ornithine + N-Acetyl-L-glutamate (R02282, EC 2.3.1.35). Catalysed by glutamate N-acetyltransferase / amino-acid N-acetyltransferase: argJ.

## Glycolysis, core module involving three-carbon compounds (module M00002, complete in this genome)
Step 1: Glycerone phosphate <=> D-Glyceraldehyde 3-phosphate. D-Glyceraldehyde 3-phosphate <=> Glycerone phosphate (R01015, EC 5.3.1.1). Catalysed by triosephosphate isomerase (TIM): CVS48_29030.
Step 2: D-Glyceraldehyde 3-phosphate <=> 3-Phospho-D-glyceroyl phosphate. D-Glyceraldehyde 3-phosphate + Orthophosphate + NAD+ <=> 3-Phospho-D-glyceroyl phosphate + NADH + H+ (R01061, EC 1.2.1.12). Catalysed by glyceraldehyde 3-phosphate dehydrogenase (phosphorylating): gap (CVS48_13135).
Step 3: 3-Phospho-D-glyceroyl phosphate <=> 3-Phospho-D-glycerate. ATP + 3-Phospho-D-glycerate <=> ADP + 3-Phospho-D-glyceroyl phosphate (R01512, EC 2.7.2.3). Catalysed by phosphoglycerate kinase: pgk (CVS48_13140).
Step 4: 3-Phospho-D-glycerate <=> 2-Phospho-D-glycerate. 2-Phospho-D-glycerate <=> 3-Phospho-D-glycerate (R01518, EC 5.4.2.11). Catalysed by 2,3-bisphosphoglycerate-dependent phosphoglycerate mutase: CVS48_08015; 2,3-bisphosphoglycerate-dependent phosphoglycerate mutase: CVS48_13805.
Step 5: 2-Phospho-D-glycerate <=> Phosphoenolpyruvate. 2-Phospho-D-glycerate <=> Phosphoenolpyruvate + H2O (R00658, EC 4.2.1.11). Catalysed by enolase 1/2/3: CVS48_27990.
Step 6: Phosphoenolpyruvate => Pyruvate. ATP + Pyruvate <=> ADP + Phosphoenolpyruvate (R00200, EC 2.7.1.40). Catalysed by pyruvate kinase: pyk (CVS48_01995).

## Threonine biosynthesis, aspartate => homoserine => threonine (module M00018, complete in this genome)
Step 1: L-Aspartate => 4-Phospho-L-aspartate. Reaction R00480 (CVS48_24035), as in step 1 of module M00016.
Step 2: 4-Phospho-L-aspartate => L-Aspartate 4-semialdehyde. Reaction R02291 (asd), as in step 2 of module M00016.
Step 3: L-Aspartate 4-semialdehyde => L-Homoserine. L-Homoserine + NAD+ <=> L-Aspartate 4-semialdehyde + NADH + H+ (R01773, EC 1.1.1.3). Catalysed by homoserine dehydrogenase: CVS48_26700. Alternatively: L-Homoserine + NADP+ <=> L-Aspartate 4-semialdehyde + NADPH + H+ (R01775, EC 1.1.1.3). Catalysed by homoserine dehydrogenase: CVS48_26700.
Step 4: L-Homoserine => O-Phospho-L-homoserine. ATP + L-Homoserine <=> ADP + O-Phospho-L-homoserine (R01771, EC 2.7.1.39). Catalysed by homoserine kinase type II: CVS48_14855.
Step 5: O-Phospho-L-homoserine => L-Threonine. O-Phospho-L-homoserine + H2O <=> L-Threonine + Orthophosphate (R01466, EC 4.2.3.1). Catalysed by threonine synthase: CVS48_26695, CVS48_28245.

## Pentose phosphate pathway, non-oxidative phase, fructose-6P => ribose-5P (module M00007, complete in this genome)
Step 1: D-Fructose 6-phosphate + D-Glyceraldehyde 3-phosphate <=> D-Erythrose 4-phosphate + D-Xylulose 5-phosphate (R01067, EC 2.2.1.1). Catalysed by transketolase: tkt (CVS48_13130), CVS48_14170, CVS48_14175.
Step 2: D-Erythrose 4-phosphate + D-Fructose 6-phosphate <=> Sedoheptulose 7-phosphate + D-Glyceraldehyde 3-phosphate. Sedoheptulose 7-phosphate + D-Glyceraldehyde 3-phosphate <=> D-Erythrose 4-phosphate + D-Fructose 6-phosphate (R08575, EC 2.2.1.2). Catalysed by transaldolase: tal (CVS48_13785).
Step 3: Sedoheptulose 7-phosphate + D-Glyceraldehyde 3-phosphate <=> D-Ribose 5-phosphate + D-Xylulose 5-phosphate (R01641, EC 2.2.1.1). Catalysed by transketolase: tkt, CVS48_14170, CVS48_14175.
Step 4: D-Xylulose 5-phosphate <=> D-Ribulose 5-phosphate. D-Ribulose 5-phosphate <=> D-Xylulose 5-phosphate (R01529, EC 5.1.3.1). Catalysed by ribulose-phosphate 3-epimerase: CVS48_04225.
Step 5: D-Ribulose 5-phosphate <=> D-Ribose 5-phosphate. D-Ribose 5-phosphate <=> D-Ribulose 5-phosphate (R01056, EC 5.3.1.6). Catalysed by ribose 5-phosphate isomerase A: CVS48_26205.

## Serine biosynthesis, glycerate-3P => serine (module M00020, complete in this genome)
Step 1: 3-Phospho-D-glycerate <=> 3-Phosphonooxypyruvate. 3-Phospho-D-glycerate + NAD+ <=> 3-Phosphonooxypyruvate + NADH + H+ (R01513, EC 1.1.1.95). Catalysed by D-3-phosphoglycerate dehydrogenase / 2-oxoglutarate reductase: CVS48_03785, CVS48_11590, CVS48_17850.
Step 2: 3-Phosphonooxypyruvate <=> O-Phospho-L-serine. O-Phospho-L-serine + 2-Oxoglutarate <=> 3-Phosphonooxypyruvate + L-Glutamate (R04173, EC 2.6.1.52). Catalysed by phosphoserine aminotransferase: CVS48_27525.
Step 3: O-Phospho-L-serine => L-Serine. O-Phospho-L-serine + H2O <=> L-Serine + Orthophosphate (R00582, EC 3.1.3.3). Catalysed by phosphoserine phosphatase: serB (CVS48_19690), serB (CVS48_28625).

## Phenylalanine biosynthesis, chorismate => phenylpyruvate => phenylalanine (module M00024, complete in this genome)
Step 1: Chorismate <=> Prephenate (R01715, EC 5.4.99.5). Catalysed by chorismate mutase / prephenate dehydratase: CVS48_27520.
Step 2: Prephenate => Phenylpyruvate. Prephenate <=> Phenylpyruvate + H2O + CO2 (R01373, EC 4.2.1.51). Catalysed by chorismate mutase / prephenate dehydratase: CVS48_27520.
Step 3: Phenylpyruvate => L-Phenylalanine. L-Phenylalanine + 2-Oxoglutarate <=> Phenylpyruvate + L-Glutamate (R00694, EC 2.6.1.1, 2.6.1.57, 2.6.1.9). Catalysed by aspartate aminotransferase: CVS48_03290, CVS48_17890, CVS48_18070, CVS48_20250; histidinol-phosphate aminotransferase: CVS48_05105, CVS48_14720, CVS48_27515; aromatic-amino-acid transaminase: CVS48_21950.

## Tyrosine biosynthesis, chorismate => HPP => tyrosine (module M00025, complete in this genome)
Step 1: Chorismate => Prephenate. Reaction R01715 (CVS48_27520), as in step 1 of module M00024.
Step 2: Prephenate => 3-(4-Hydroxyphenyl)pyruvate. Prephenate + NAD+ <=> 3-(4-Hydroxyphenyl)pyruvate + CO2 + NADH + H+ (R01728, EC 1.3.1.12). Catalysed by prephenate dehydrogenase: CVS48_27510.
Step 3: 3-(4-Hydroxyphenyl)pyruvate => L-Tyrosine. L-Tyrosine + 2-Oxoglutarate <=> 3-(4-Hydroxyphenyl)pyruvate + L-Glutamate (R00734, EC 2.6.1.1, 2.6.1.57, 2.6.1.9). Catalysed by aspartate aminotransferase: CVS48_03290, CVS48_17890, CVS48_18070, CVS48_20250; histidinol-phosphate aminotransferase: CVS48_05105, CVS48_14720, CVS48_27515; aromatic-amino-acid transaminase: CVS48_21950.

## Citrate cycle, first carbon oxidation, oxaloacetate => 2-oxoglutarate (module M00010, complete in this genome)
Step 1: Oxaloacetate + Acetyl-CoA => Citrate. Citrate + CoA <=> Acetyl-CoA + H2O + Oxaloacetate (R00351, EC 2.3.3.1, 2.3.3.5). Catalysed by citrate synthase: CVS48_09115, gltA (CVS48_27885); 2-methylcitrate synthase: CVS48_27930.
Step 2: Citrate => Isocitrate. Citrate <=> cis-Aconitate + H2O (R01325, EC 4.2.1.3). Catalysed by aconitate hydratase: acnA (CVS48_12260), acnA (CVS48_23530); aconitate hydratase 2 / 2-methylisocitrate dehydratase: acnB (CVS48_23475). Then: Isocitrate <=> cis-Aconitate + H2O (R01900, EC 4.2.1.3). Catalysed by aconitate hydratase: acnA; aconitate hydratase 2 / 2-methylisocitrate dehydratase: acnB. Alternatively: Citrate <=> Isocitrate (R01324, EC 4.2.1.3). Catalysed by aconitate hydratase: acnA; aconitate hydratase 2 / 2-methylisocitrate dehydratase: acnB.
Step 3: Isocitrate => 2-Oxoglutarate. Isocitrate + NADP+ <=> Oxalosuccinate + NADPH + H+ (R01899, EC 1.1.1.42). Catalysed by isocitrate dehydrogenase: CVS48_00350, CVS48_18030. Then: Oxalosuccinate <=> 2-Oxoglutarate + CO2 (R00268, EC 1.1.1.42). Catalysed by isocitrate dehydrogenase: CVS48_00350, CVS48_18030. Alternatively: Isocitrate + NADP+ <=> 2-Oxoglutarate + CO2 + NADPH + H+ (R00267, EC 1.1.1.42). Catalysed by isocitrate dehydrogenase: CVS48_00350, CVS48_18030.

## Proline biosynthesis, glutamate => proline (module M00015, complete in this genome)
Step 1: L-Glutamate => L-Glutamyl 5-phosphate. ATP + L-Glutamate <=> ADP + L-Glutamyl 5-phosphate (R00239, EC 2.7.2.11). Catalysed by glutamate 5-kinase: CVS48_08070.
Step 2: L-Glutamyl 5-phosphate => L-Glutamate 5-semialdehyde. L-Glutamate 5-semialdehyde + Orthophosphate + NADP+ <=> L-Glutamyl 5-phosphate + NADPH + H+ (R03313, EC 1.2.1.41). Catalysed by glutamate-5-semialdehyde dehydrogenase: CVS48_26010.
Step 3: L-Glutamate 5-semialdehyde => (S)-1-Pyrroline-5-carboxylate. L-Glutamate 5-semialdehyde <=> (S)-1-Pyrroline-5-carboxylate + H2O (R03314). Non-enzymatic.
Step 4: (S)-1-Pyrroline-5-carboxylate => L-Proline. L-Proline + NADP+ <=> (S)-1-Pyrroline-5-carboxylate + NADPH + H+ (R01251, EC 1.5.1.2). Catalysed by pyrroline-5-carboxylate reductase: CVS48_09505, CVS48_19300.

## Arginine biosynthesis, ornithine => arginine (module M00844, complete in this genome)
Step 1: Carbamoyl phosphate + L-Ornithine => L-Citrulline. Carbamoyl phosphate + L-Ornithine <=> Orthophosphate + L-Citrulline (R01398, EC 2.1.3.3). Catalysed by ornithine carbamoyltransferase: argF (CVS48_26345).
Step 2: L-Citrulline + L-Aspartate => N-(L-Arginino)succinate. ATP + L-Citrulline + L-Aspartate <=> AMP + Diphosphate + N-(L-Arginino)succinate (R01954, EC 6.3.4.5). Catalysed by argininosuccinate synthase: CVS48_26380.
Step 3: N-(L-Arginino)succinate => L-Arginine + Fumarate. N-(L-Arginino)succinate <=> Fumarate + L-Arginine (R01086, EC 4.3.2.1). Catalysed by argininosuccinate lyase: CVS48_10050, argH (CVS48_16115), argH (CVS48_16370).

## Methionine biosynthesis, aspartate => homoserine => methionine (module M00017, partly present)
Step 1: L-Aspartate => 4-Phospho-L-aspartate. Reaction R00480 (CVS48_24035), as in step 1 of module M00016.
Step 2: 4-Phospho-L-aspartate => L-Aspartate 4-semialdehyde. Reaction R02291 (asd), as in step 2 of module M00016.
Step 3: L-Aspartate 4-semialdehyde => L-Homoserine. Reaction R01773 (CVS48_26700), as in step 3 of module M00018. Alternatively: Reaction R01775 (CVS48_26700), as in step 3 of module M00018.
Step 4: L-Homoserine => O-Succinyl-L-homoserine. Succinyl-CoA + L-Homoserine <=> CoA + O-Succinyl-L-homoserine (R01777, EC 2.3.1.46). Catalysed by homoserine O-acetyltransferase/O-succinyltransferase: CVS48_03840.
Step 5: O-Succinyl-L-homoserine => L-Cystathionine. Reaction R03260. No gene is listed for this step.
Step 6: From the product of step 3: L-Homoserine => O-Phospho-L-homoserine. Reaction R01771 (CVS48_14855), as in step 4 of module M00018.
Step 7: O-Phospho-L-homoserine => L-Cystathionine. Reaction R13363. No gene is listed for this step.
Step 8: L-Cystathionine => L-Homocysteine. L-Cystathionine + H2O <=> L-Homocysteine + Ammonia + Pyruvate (R01286, EC 4.4.1.13). Catalysed by cysteine-S-conjugate beta-lyase: metC (CVS48_05475), metC (CVS48_17910).
Step 9: L-Homocysteine => L-Methionine. 5-Methyltetrahydrofolate + L-Homocysteine <=> Tetrahydrofolate + L-Methionine (R00946, EC 2.1.1.13). Catalysed by 5-methyltetrahydrofolate--homocysteine methyltransferase: CVS48_03680. Alternatively: 5-Methyltetrahydropteroyltri-L-glutamate + L-Homocysteine <=> Tetrahydropteroyltri-L-glutamate + L-Methionine (R04405, EC 2.1.1.14). Catalysed by 5-methyltetrahydropteroyltriglutamate--homocysteine methyltransferase: CVS48_20915, CVS48_26830.

## Isoleucine biosynthesis, pyruvate => 2-oxobutanoate (module M00535, partly present)
Step 1: Pyruvate => (R)-2-Methylmalate. Reaction R07399. No gene is listed for this step.
Step 2: (R)-2-Methylmalate => 2-Methylmaleate. (R)-2-Methylmalate <=> 2-Methylmaleate + H2O (R03896, EC 4.2.1.35). Catalysed by 3-isopropylmalate/(R)-2-methylmalate dehydratase large subunit: leuC (CVS48_07385), leuC (CVS48_14960), CVS48_16530; 3-isopropylmalate/(R)-2-methylmalate dehydratase small subunit: leuD (CVS48_07390), leuD (CVS48_14965), CVS48_16535.
Step 3: 2-Methylmaleate => D-erythro-3-Methylmalate. 2-Methylmaleate + H2O <=> D-erythro-3-Methylmalate (R03898, EC 4.2.1.35). Catalysed by 3-isopropylmalate/(R)-2-methylmalate dehydratase large subunit: leuC, CVS48_16530; 3-isopropylmalate/(R)-2-methylmalate dehydratase small subunit: leuD, CVS48_16535.
Step 4: D-erythro-3-Methylmalate => 2-Oxobutanoate. 2-Oxobutanoate + CO2 + NADH + H+ <=> D-erythro-3-Methylmalate + NAD+ (R00994, EC 1.1.1.85). Catalysed by 3-isopropylmalate dehydrogenase: leuB (CVS48_14970).

## Further reactions
- N-Acetyl-L-citrulline => L-Citrulline. N-Acetyl-L-citrulline + H2O <=> Acetate + L-Citrulline (R09107, EC 3.5.1.16). Catalysed by acetylornithine deacetylase: CVS48_12400, CVS48_13370, argE.
- L-Threonine => 2-Oxobutanoate. L-Threonine <=> 2-Oxobutanoate + Ammonia (R00996, EC 4.3.1.19). Catalysed by threonine dehydratase: CVS48_00035, ilvA (CVS48_07835), ilvA (CVS48_18035), CVS48_29090.
- L-Methionine => S-Adenosyl-L-methionine. Orthophosphate + Diphosphate + S-Adenosyl-L-methionine <=> ATP + L-Methionine + H2O (R00177, EC 2.5.1.6). Catalysed by S-adenosylmethionine synthetase: CVS48_07315.
- S-Adenosyl-L-homocysteine => S-Ribosyl-L-homocysteine. S-Adenosyl-L-homocysteine + H2O <=> S-Ribosyl-L-homocysteine + Adenine (R00194, EC 3.2.2.9). Catalysed by adenosylhomocysteine nucleosidase: CVS48_10320.
- L-Arginine => L-Ornithine + Urea. L-Arginine + H2O <=> L-Ornithine + Urea (R00551, EC 3.5.3.1). Catalysed by arginase: rocF (CVS48_19195).
- D-Fructose 1,6-bisphosphate <=> D-Glyceraldehyde 3-phosphate. D-Fructose 1,6-bisphosphate <=> Glycerone phosphate + D-Glyceraldehyde 3-phosphate (R01068, EC 4.1.2.13). Catalysed by fructose-bisphosphate aldolase, class II: CVS48_13400.
- Prephenate => L-Arogenate. Oxaloacetate + L-Arogenate <=> L-Aspartate + Prephenate (R01731, EC 2.6.1.57). Catalysed by aromatic-amino-acid transaminase: CVS48_21950.
- L-Arogenate => L-Phenylalanine. L-Arogenate <=> L-Phenylalanine + H2O + CO2 (R00691, EC 4.2.1.51). Catalysed by chorismate mutase / prephenate dehydratase: CVS48_27520.
- L-Serine => O-Acetyl-L-serine. L-Serine + Acetyl-CoA <=> O-Acetyl-L-serine + CoA (R00586, EC 2.3.1.30). Catalysed by serine O-acetyltransferase: CVS48_23720.
- D-Ribose 5-phosphate => 5-Phospho-alpha-D-ribose 1-diphosphate. ATP + D-Ribose 5-phosphate <=> AMP + 5-Phospho-alpha-D-ribose 1-diphosphate (R01049, EC 2.7.6.1). Catalysed by ribose-phosphate pyrophosphokinase: CVS48_10870, CVS48_12080.
- L-Aspartate 4-semialdehyde => L-2,4-Diaminobutanoate. L-Glutamate + L-Aspartate 4-semialdehyde <=> 2-Oxoglutarate + L-2,4-Diaminobutanoate (R06977, EC 2.6.1.76). Catalysed by diaminobutyrate-2-oxoglutarate transaminase: ectB (CVS48_14520).
- 3-Methyl-2-oxobutanoic acid => alpha-Isopropylmalate. alpha-Isopropylmalate + CoA <=> Acetyl-CoA + 3-Methyl-2-oxobutanoic acid + H2O (R01213, EC 2.3.3.13). Catalysed by 2-isopropylmalate synthase: leuA (CVS48_05400).
- alpha-Isopropylmalate => (2R,3S)-3-Isopropylmalate. (2R,3S)-3-Isopropylmalate <=> alpha-Isopropylmalate (R10170, EC 4.2.1.33). Catalysed by 3-isopropylmalate/(R)-2-methylmalate dehydratase large subunit: leuC, CVS48_16530; 3-isopropylmalate/(R)-2-methylmalate dehydratase small subunit: leuD, CVS48_16535.
- (2R,3S)-3-Isopropylmalate => 4-Methyl-2-oxopentanoate. (2R,3S)-3-Isopropylmalate + NAD+ <=> 4-Methyl-2-oxopentanoate + CO2 + NADH + H+ (R10052, EC 1.1.1.85). Catalysed by 3-isopropylmalate dehydrogenase: leuB.
- L-Aspartate <=> Oxaloacetate. L-Aspartate + 2-Oxoglutarate <=> Oxaloacetate + L-Glutamate (R00355, EC 2.6.1.1). Catalysed by aspartate aminotransferase: CVS48_03290, CVS48_17890, CVS48_18070, CVS48_20250.
- L-Aspartate => L-Alanine. L-Aspartate <=> L-Alanine + CO2 (R00397, EC 4.1.1.12). Catalysed by aspartate 4-decarboxylase: CVS48_27420.
- L-Aspartate => L-Asparagine. ATP + L-Aspartate + L-Glutamine + H2O <=> AMP + Diphosphate + L-Asparagine + L-Glutamate (R00578, EC 6.3.5.4). Catalysed by asparagine synthase (glutamine-hydrolysing): asnB (CVS48_10700).
- L-Glutamate => L-Glutamine. ATP + L-Glutamate + Ammonia <=> ADP + Orthophosphate + L-Glutamine (R00253, EC 6.3.1.2). Catalysed by glutamine synthetase: CVS48_06205.
- L-Glutamine => L-Glutamate. 2 L-Glutamate + NADP+ <=> L-Glutamine + 2-Oxoglutarate + NADPH + H+ (R00114, EC 1.4.1.13). Catalysed by glutamate synthase (NADPH) large chain: CVS48_05015; glutamate synthase (NADPH) small chain: gltD (CVS48_05020).
- L-Threonine <=> Glycine. L-Threonine <=> Glycine + Acetaldehyde (R00751, EC 4.1.2.48). Catalysed by threonine aldolase: CVS48_04055, CVS48_05975, CVS48_28140.
- Glycine <=> L-Serine. 5,10-Methylenetetrahydrofolate + Glycine + H2O <=> Tetrahydrofolate + L-Serine (R00945, EC 2.1.2.1). Catalysed by glycine hydroxymethyltransferase: glyA (CVS48_01175), glyA (CVS48_02970).
- L-Serine => Pyruvate. L-Serine <=> Pyruvate + Ammonia (R00220, EC 4.3.1.17, 4.3.1.19). Catalysed by L-serine dehydratase: CVS48_27100; threonine dehydratase: CVS48_00035, ilvA, CVS48_29090.
- L-Ornithine => L-Proline. L-Ornithine <=> L-Proline + Ammonia (R00671, EC 4.3.1.12). Catalysed by ornithine cyclodeaminase: CVS48_04540.
- (S)-1-Pyrroline-5-carboxylate => L-Proline. L-Proline + NAD+ <=> (S)-1-Pyrroline-5-carboxylate + NADH + H+ (R01248, EC 1.5.1.2). Catalysed by pyrroline-5-carboxylate reductase: CVS48_09505, CVS48_19300.
- O-Acetyl-L-serine => S-Sulfo-L-cysteine. O-Acetyl-L-serine + Thiosulfate <=> S-Sulfo-L-cysteine + Acetate (R03132, EC 2.5.1.144). Catalysed by S-sulfo-L-cysteine synthase (O-acetyl-L-serine-dependent): CVS48_27450.
- L-Histidinol => L-Histidine. L-Histidinol + 2 NAD+ + H2O <=> L-Histidine + 2 NADH + 2 H+ (R01158, EC 1.1.1.23). Catalysed by histidinol dehydrogenase: hisD.
- L-Leucine <=> 4-Methyl-2-oxopentanoate. L-Leucine + 2-Oxoglutarate <=> 4-Methyl-2-oxopentanoate + L-Glutamate (R01090, EC 2.6.1.42). Catalysed by branched-chain amino acid aminotransferase: CVS48_28495.

## Modules complete in this genome
- Valine/isoleucine biosynthesis, pyruvate => valine / 2-oxobutanoate => isoleucine (M00019)
- Serine biosynthesis, glycerate-3P => serine (M00020)
- Shikimate pathway, phosphoenolpyruvate + erythrose-4P => chorismate (M00022)
- Tryptophan biosynthesis, chorismate => tryptophan (M00023)
- Phenylalanine biosynthesis, chorismate => phenylpyruvate => phenylalanine (M00024)
- Tyrosine biosynthesis, chorismate => HPP => tyrosine (M00025)
- Histidine biosynthesis, PRPP => histidine (M00026)
- Ornithine biosynthesis, glutamate => ornithine (M00028)
- Ectoine biosynthesis, aspartate => ectoine (M00033)
- Citrate cycle, first carbon oxidation, oxaloacetate => 2-oxoglutarate (M00010)
- Glycolysis, core module involving three-carbon compounds (M00002)
- PRPP biosynthesis, ribose-5P => PRPP (M00005)
- Pentose phosphate pathway, non-oxidative phase, fructose-6P => ribose-5P (M00007)
- Proline biosynthesis, glutamate => proline (M00015)
- Lysine biosynthesis, succinyl-DAP pathway, aspartate => lysine (M00016)
- Threonine biosynthesis, aspartate => homoserine => threonine (M00018)
- Isoleucine biosynthesis, threonine => 2-oxobutanoate => isoleucine (M00570)
- Leucine biosynthesis, 2-oxoisovalerate => 2-oxoisocaproate (M00432)
- Arginine biosynthesis, ornithine => arginine (M00844)
